Pathway: Inositol phosphate metabolism - Sphingobium sp. JS3065
KEGG pathway spjs00562
Organism: Sphingobium sp. JS3065 (Prokaryotes > Bacteria > Alphaproteobacteria > Sphingobium)
The steps and any description are KEGG's general ones. This genome's genes are matched to them by orthology.
Only part of this genome's gene assignments is listed here.
Class: Metabolism > Carbohydrate metabolism

Reactions
- myo-Inositol <=> 2,4,6/3,5-Pentahydroxycyclohexanone. myo-Inositol + NAD+ <=> 2,4,6/3,5-Pentahydroxycyclohexanone + NADH + H+ (R01183, EC 1.1.1.18). Catalysed by myo-inositol 2-dehydrogenase / D-chiro-inositol 1-dehydrogenase: iolG (NUH86_12615).
- 2,4,6/3,5-Pentahydroxycyclohexanone <=> 3D-3,5/4-Trihydroxycyclohexane-1,2-dione. 2,4,6/3,5-Pentahydroxycyclohexanone <=> 3D-3,5/4-Trihydroxycyclohexane-1,2-dione + H2O (R02782, EC 4.2.1.44). Catalysed by inosose dehydratase: iolE (NUH86_12585).
- 2-Deoxy-5-keto-D-gluconic acid => 2-Deoxy-5-keto-D-gluconic acid 6-phosphate. 2-Deoxy-5-keto-D-gluconic acid + ATP <=> 2-Deoxy-5-keto-D-gluconic acid 6-phosphate + ADP (R05661, EC 2.7.1.92). Catalysed by 5-dehydro-2-deoxygluconokinase: iolC (NUH86_12595).
- Glycerone phosphate => D-Glyceraldehyde 3-phosphate. D-Glyceraldehyde 3-phosphate <=> Glycerone phosphate (R01015, EC 5.3.1.1). Catalysed by triosephosphate isomerase (TIM): tpiA (NUH86_02700).
- 1D-chiro-Inositol <=> 1-Keto-D-chiro-inositol. 1D-chiro-Inositol + NAD+ <=> 1-Keto-D-chiro-inositol + NADH + H+ (R09951, EC 1.1.1.369). Catalysed by myo-inositol 2-dehydrogenase / D-chiro-inositol 1-dehydrogenase: iolG.
